iPfu, Genome-scale metabolic model of Pyrococcus furiosus Strain DSM 3638 (zhanglab/GEM-iPfu): "Folate biosynthesis"
Organism: an organism or community that the file does not name
11 reactions and 5 genes.

1. GTP cyclohydrolase IV (GCYH) (R00424), EC 3.5.4.16
   H2O + GTP ⇌ Formate (For) + 7,8-Dihydroneopterin 3'-triphosphate (H2NTP)  (cytosol)
   Genes: PF1832
   Evidence: PMID 22931285, 17032654

2. 7,8-dihydroneopterin 3-triphosphate acetaldehyde-lyase (6-carboxy-5,6,7,8-tetrahydropterin and triphosphate-forming) (R09959), EC 4.1.2.50
   H2O + 7,8-Dihydroneopterin 3'-triphosphate (H2NTP) → Acetaldehyde + Inorganic triphosphate + 6-Carboxy-5,6,7,8-tetrahydropterin  (cytosol)
   Genes: PF0219

3. 6-pyruvoyl tetrahydropterin synthase (PTPS-III) (R11719), EC 4.1.2.60
   7,8-Dihydroneopterin 3'-triphosphate (H2NTP) ⇌ 6-Hydroxymethyl-7,8-dihydropterin (6-HMD) + Glycolaldehyde triphosphate  (cytosol)
   Genes: PF1278
   Evidence: PMID 22931285, 19395485
   Note: "The reference (pmid:22931285) assumed that most Thermococcales use a PTPS-III dependent bypass and provided the reference gene of Pfu. The PTPS-III reaction is R11719 (pmid:19395485)."

4. ATP:2-amino-4-hydroxy-6-hydroxymethyl-7,8-dihydropteridine 6-pyrophosphotransferase (R03503), EC 2.7.6.3
   ATP + 6-Hydroxymethyl-7,8-dihydropterin (6-HMD) ⇌ AMP + 6-Hydroxymethyl-7,8-dihydropterin diphosphate (6-HMDP)  (cytosol)
   Genes: PF0930

5. chorismate:L-glutamine aminotransferase (R01716), EC 2.6.1.85
   L-Glutamine (Gln-L) + Chorismate → L-Glutamic acid (Glu-L) + 4-Amino-4-deoxychorismate (ADC)  (cytosol)
   Note: "two-step reaction (see R00256 + R05552); fill the gap from chorismate (C00251) to produce 4-Aminobenzoate (C00568), which is a precursor for folate biosynthesis."

6. gapfilling reaction of biosynthesis of Terahydrofolate (THF) (THFs_2)
   ATP + NADPH + L-Glutamic acid (Glu-L) + Proton (H+) + 7,8-Dihydropteroate (DHP) → NADP + ADP + Phosphate + 5,6,7,8-Tetrahydrofolate (THF)  (cytosol)
   Evidence: PMID 22536150, 15554970
   Note: "The reference (pimd:15554970) show the pathway to produce THF in Archaea using NADPH as cofactor. This gapfilling reaction is based on this pathway."

7. 4-amino-4-deoxychorismate pyruvate-lyase (R05553), EC 4.1.3.38
   4-Amino-4-deoxychorismate (ADC) → Pyruvate (Pyr) + 4-Aminobenzoate (4ABZ)  (cytosol)
   Note: "fill the gap from chorismate (C00251) to produce 4-Aminobenzoate (C00568), which is a precursor for folate biosynthesis."

8. 4-(beta-D-ribofuranosyl)aminobenzene 5'-phosphate synthase (RFA-P synthase) (R10337), EC 2.4.2.54
   5-Phospho-alpha-D-ribose 1-diphosphate (PRPP) + 4-Aminobenzoate (4ABZ) → CO2 + Diphosphate + 4-(B-D-ribofuranosyl)aminobenzene 5'-phosphate  (cytosol)
   Genes: PF0903
   Evidence: PMID 21634403, 15262968
   Note: "The enzyme is involved in biosynthesis of tetrahydromethanopterin in archaea. It was initially thought to use 4-aminobenzoate (as R11102) as a substrate, but was later shown to utilize 4-hydroxybenzoate (as R10337) [pmid:21634403]. The reference gene is MJ_1427 from Methanocaldococcus jannaschii with 0.305 identity to PF0903."

9. 4-(beta-D-ribofuranosyl)aminobenzene 5'-phosphate synthase (RFA-P synthase) (R11102), EC 2.4.2.54
   5-Phospho-alpha-D-ribose 1-diphosphate (PRPP) + 4-Hydroxybenzoate (4HBZ) → CO2 + Diphosphate + 4-(beta-D-Ribofuranosyl)phenol 5'-phosphate  (cytosol)
   Genes: PF0903
   Evidence: PMID 21634403, 15262968
   Note: "The enzyme is involved in biosynthesis of tetrahydromethanopterin in archaea. It was initially thought to use 4-aminobenzoate (as R11102) as a substrate, but was later shown to utilize 4-hydroxybenzoate (as R10337) [pmid:21634403]. The reference gene is MJ_1427 from Methanocaldococcus jannaschii with 0.305 identity to PF0903."

10. non-enzymatic isomerizing of 10-Formyl-THF and 5-Fomyl-THF (THFi)
   10-Formyltetrahydrofolate ⇌ Folinic acid  (cytosol)

Boundary reactions, cytosol, leaves the system: Glycolaldehyde triphosphate.